cyclopropane fatty acid (CFA) biosynthesis in an organism or community that the file does not name
Subsystem of L_acidophilus_NCFM (cumbof/muODE), a genome-scale metabolic model of an organism or community that the file does not name. It holds 5 reactions and 1 gene.

1. S-Adenosyl-L-methionine:unsaturated-phospholipid methyltransferase (cyclizing), EC 2.1.1.79
   S-Adenosyl-L-methionine + Phospholipid olefinic fatty acid → H+ + S-Adenosyl-homocysteine + Phospholipid cyclopropane fatty acid  (cytosol)
   Genes: NC_006814_3_1203

2. cyclopropane fatty acid synthase (Phosphatidylethanolamine, n-C16:0), EC 2.1.1.79
   2 S-Adenosyl-L-methionine + phosphatidylethanolamine dihexadec-9enoyl → 3 H+ + 2 S-Adenosyl-homocysteine + cyclopropane phosphatidylethanolamine dihexadec-9,10-cyclo-anoyl  (cytosol)
   Genes: NC_006814_3_1203

3. cyclopropane fatty acid synthase (Phosphatidylglycerol, n-C16:0), EC 2.1.1.79
   2 S-Adenosyl-L-methionine + Phosphatidylglycerol dihexadec-9-enoyl → 2 H+ + 2 S-Adenosyl-homocysteine + cyclopropane phosphatidylglycerol dihexadec-9,10-cyclo-anoyl  (cytosol)
   Genes: NC_006814_3_1203

4. cyclopropane fatty acid synthase (Phosphatidylethanolamine, n-C18:0), EC 2.1.1.79
   2 S-Adenosyl-L-methionine + phosphatidylethanolamine dioctadec-11-enoyl → 3 H+ + 2 S-Adenosyl-homocysteine + cyclopropane phosphatidylethanolamine dioctadec-11,12-cyclo-anoyl  (cytosol)
   Genes: NC_006814_3_1203

5. cyclopropane fatty acid synthase (Phosphatidylglycerol, n-C18:0), EC 2.1.1.79
   2 S-Adenosyl-L-methionine + Phosphatidylglycerol dioctadec-11-enoyl → 2 H+ + 2 S-Adenosyl-homocysteine + cyclopropane phosphatidylglycerol dioctadec-11,12-cyclo-anoyl  (cytosol)
   Genes: NC_006814_3_1203